Organism: Homo sapiens
Category: Metabolic

## Summary
A triglyceride (TG, triacylglycerol, TAG, or triacylglyceride) is an ester derived from glycerol and three fatty acids. Triglycerides are the main constituents of body fat in humans and other animals, as well as vegetable fat. They are also present in the blood to enable the bidirectional transference of adipose fat and blood glucose from the liver, and are a major component of human skin oils. (Wikipedia) De novo biosynthesis of triglycerides is also known as the phosphatidic acid pathway, and it is mainly associated with the liver and adipose tissue. All membrane-localized enzymes are coloured dark green in the image. First, dihydroxyacetone phosphate (or glycerone phosphate) from glycolysis is used by the cytosolic enzyme glycerol-3-phosphate dehydrogenase [NAD(+)] to synthesize sn-glycerol 3-phosphate. Second, the mitochondrial outer membrane enzyme glycerol-3-phosphate acyltransferase esterifies an acyl-group to the sn-1 position of sn-glycerol 3-phosphate to form 1-acyl-sn-glycerol 3-phosphate (lysophosphatidic acid or LPA). The next three steps are localized to the endoplasmic reticulum membrane. The enzyme 1-acyl-sn-glycerol-3-phosphate acyltransferase converts LPA into phosphatidic acid (1,2-diacyl-sn-glycerol 3-phosphate) by esterifying an acyl-group to the sn-2 position of the glycerol backbone. Next, magnesium-dependent phosphatidate phosphatase catalyzes the conversion of phosphatidic acid into diacylglycerol. Last, the enzyme diacylglycerol O-acyltransferase synthesizes triacylglycerol from diacylglycerol and a fatty acyl-CoA.

## Reactions
1. NADH + Dihydroxyacetone phosphate + Hydrogen Ion => NAD + Glycerol 3-phosphate; catalyst: Glycerol-3-phosphate dehydrogenase [NAD(+)], cytoplasmic (GPD1)
2. Heneicosanoyl-CoA + Glycerol 3-phosphate => Coenzyme A + LPA(21:0/0:0); catalyst: Glycerol-3-phosphate acyltransferase 1, mitochondrial (GPAM)
3. Anteisotridecanoyl-CoA + LPA(21:0/0:0) => Coenzyme A + PA(21:0/a-13:0); catalyst: 1-acyl-sn-glycerol-3-phosphate acyltransferase alpha (AGPAT1)
4. Water + PA(21:0/a-13:0) => DG(21:0/a-13:0/0:0) + Phosphate; catalyst: Phosphatidate phosphatase LPIN1 (LPIN1)
5. DG(21:0/a-13:0/0:0) + Decanoyl-CoA => Coenzyme A + TG(21:0/a-13:0/10:0); catalyst: Diacylglycerol O-acyltransferase 1 (DGAT1)

## Linked pathways
Glycolysis via Dihydroxyacetone phosphate

## Proteins
Glycerol-3-phosphate acyltransferase 1, mitochondrial (GPAM, Q9HCL2); Glycerol-3-phosphate dehydrogenase [NAD(+)], cytoplasmic (GPD1, P21695); 1-acyl-sn-glycerol-3-phosphate acyltransferase alpha (AGPAT1, Q99943); Diacylglycerol O-acyltransferase 1 (DGAT1, O75907); Phosphatidate phosphatase LPIN1 (LPIN1, Q14693)

## Metabolites
Anteisotridecanoyl-CoA; Coenzyme A; DG(21:0/a-13:0/0:0); Decanoyl-CoA; Dihydroxyacetone phosphate; Glycerol 3-phosphate; Heneicosanoyl-CoA; Hydrogen Ion; LPA(21:0/0:0); NAD; NADH; PA(21:0/a-13:0); Phosphate; TG(21:0/a-13:0/10:0); Water

## References
PMID 18238778, PMID 21873652, PMID 16214399, PMID 8944226, PMID 24549054, PMID 7772607, PMID 14702039, PMID 17974005

Pathway: De Novo Triacylglycerol Biosynthesis TG(21:0/a-13:0/10:0) (SMP0035518, PW036420)